Pathway: Protein export - Paenibacillus sp. E222
KEGG pathway pezz03060
Organism: Paenibacillus sp. E222 (Prokaryotes > Bacteria > Bacilli > Paenibacillus)
Derived from the reference map by orthology, which does not show that the pathway is active here.
Class: Genetic Information Processing > Folding, sorting and degradation

The protein export is the active transport of proteins from the cytoplasm to the exterior of the cell, or to the periplasmic compartment in Gram-negative bacteria. The sec dependent pathway is the general protein export system that transports newly synthesized proteins into or across the cell membrane. The translocation channel is formed from a conserved trimeric membrane protein complex, called the Sec61/SecY complex. The twin-arginine translocation (Tat) pathway is another protein transport system that transports folded proteins in bacteria, archaea, and chloroplasts. Many Tat systems comprise three functionally different membrane proteins, TatA, TatB, and TatC, but TatA and TatE seem to have overlapping functions, with TatA having by far the more important role.

## Genes
  secY (HW560_09375): (GenBank) preprotein translocase subunit SecY [K03076]
  secE (HW560_09200): (GenBank) preprotein translocase subunit SecE [K03073]
  secG (HW560_04460): (GenBank) preprotein translocase subunit SecG [K03075]
  secD (HW560_12395): (GenBank) protein translocase subunit SecD [K03072]
  yajC (HW560_12370): (GenBank) preprotein translocase subunit YajC [K03210]
  yidC (HW560_05410): (GenBank) membrane protein insertase YidC [K03217]
  yidC (HW560_25115): (GenBank) membrane protein insertase YidC [K03217]
  secA (HW560_08840): (GenBank) preprotein translocase subunit SecA [K03070; EC 7.4.2.8]
  HW560_20560: accessory Sec system translocase SecA2 [K03070; EC 7.4.2.8]
  ffh (HW560_27130): (GenBank) signal recognition particle protein [K03106; EC 3.6.5.4]
  ffs (HW560_04750): (GenBank) signal recognition particle sRNA large type [K01983]
  ftsY (HW560_27145): (GenBank) signal recognition particle-docking protein FtsY [K03110]
  HW560_31745: twin-arginine translocase TatA/TatE family subunit [K03116]
  tatC (HW560_31740): (GenBank) twin-arginine translocase subunit TatC [K03118]
  lepB (HW560_02040): (GenBank) signal peptidase I [K03100; EC 3.4.21.89]
  lepB (HW560_27085): (GenBank) signal peptidase I [K03100; EC 3.4.21.89]
  lspA (HW560_07135): (GenBank) signal peptidase II [K03101; EC 3.4.23.36]
  lspA (HW560_15375): (GenBank) signal peptidase II [K03101; EC 3.4.23.36]
